One subsystem of Generated by homology with MetaCyc database (JunGeng/Microbiota-D3), a genome-scale metabolic model of Eshraghiella crossota DSM 2876: 4 reactions and 5 genes.

1. dihydroorotase;dihydrooratase, EC 3.5.2.3
   (S)-dihydroorotate + H2O ⇌ N-carbamoyl-L-aspartate + H+  (system)
   Genes: NQ527_RS09565 [WP_005602382.1] or pyrB [WP_040332041.1]

2. aspartate carbamoyltransferase;aspartate transcarbamylase, EC 2.1.3.2
   carbamoyl phosphate + L-aspartate ⇌ N-carbamoyl-L-aspartate + H+ + phosphate  (system)
   Genes: pyrB [WP_040332041.1]

3. carbamoyl phosphate synthase;carbamoyl-phosphate synthetase;carbamoyl phosphate synthetase;glutamine-dependent carbamoyl-phosphate synthase;carbamoyl-phosphate synthase (glutamine-hydrolysing), EC 6.3.5.5
   2 ATP + L-glutamine + hydrogencarbonate + H2O → 2 ADP + carbamoyl phosphate + L-glutamate + 2 H+ + phosphate  (system)
   Genes: carB [WP_005602271.1] or NQ527_RS09290 [WP_005602273.1] or pyrB [WP_040332041.1]

4. orotate phosphoribosyltransferase, EC 2.4.2.10
   orotidine 5'-phosphate + diphosphate ⇌ orotate + 5-phospho-alpha-D-ribose 1-diphosphate  (system)
   Genes: pyrE [WP_005602147.1]

Genes: NQ527_RS09565, pyrB, carB, NQ527_RS09290, pyrE

Subsystem: UMP biosynthesis I